De Novo Triacylglycerol Biosynthesis TG(20:4(5Z,8Z,11Z,14Z)/18:3(9Z,12Z,15Z)/20:5(5Z,8Z,11Z,14Z,17Z)) (PW175155)

Organism: Rattus norvegicus
Category: Metabolic
Propagated by homology from PW025797

Summary:
A triglyceride (TG, triacylglycerol, TAG, or triacylglyceride) is an ester derived from glycerol and three fatty acids. Triglycerides are the main constituents of body fat in humans and other animals, as well as vegetable fat. They are also present in the blood to enable the bidirectional transference of adipose fat and blood glucose from the liver, and are a major component of human skin oils. (Wikipedia) De novo biosynthesis of triglycerides is also known as the phosphatidic acid pathway, and it is mainly associated with the liver and adipose tissue. All membrane-localized enzymes are coloured dark green in the image. First, dihydroxyacetone phosphate (or glycerone phosphate) from glycolysis is used by the cytosolic enzyme glycerol-3-phosphate dehydrogenase [NAD(+)] to synthesize sn-glycerol 3-phosphate. Second, the mitochondrial outer membrane enzyme glycerol-3-phosphate acyltransferase esterifies an acyl-group to the sn-1 position of sn-glycerol 3-phosphate to form 1-acyl-sn-glycerol 3-phosphate (lysophosphatidic acid or LPA). The next three steps are localized to the endoplasmic reticulum membrane. The enzyme 1-acyl-sn-glycerol-3-phosphate acyltransferase converts LPA into phosphatidic acid (1,2-diacyl-sn-glycerol 3-phosphate) by esterifying an acyl-group to the sn-2 position of the glycerol backbone. Next, magnesium-dependent phosphatidate phosphatase catalyzes the conversion of phosphatidic acid into diacylglycerol. Last, the enzyme diacylglycerol O-acyltransferase synthesizes triacylglycerol from diacylglycerol and a fatty acyl-CoA.

Reactions among these elements:
1. Dihydroxyacetone phosphate + NADH => Glycerol 3-phosphate + NAD; catalysed by Glycerol-3-phosphate dehydrogenase [NAD(+)], cytoplasmic
2. Arachidonyl-CoA + Glycerol 3-phosphate => Coenzyme A + LysoPA(20:4(5Z,8Z,11Z,14Z)/0:0); catalysed by Glycerol-3-phosphate acyltransferase (Gpat2)
3. LysoPA(20:4(5Z,8Z,11Z,14Z)/0:0) + α-Linolenoyl-CoA => Coenzyme A + PA(20:4(5Z,8Z,11Z,14Z)/18:3(9Z,12Z,15Z)); catalysed by 1-Acyl-sn-glycerol-3-phosphate acyltransferase
4. PA(20:4(5Z,8Z,11Z,14Z)/18:3(9Z,12Z,15Z)) + Water => DG(20:4(5Z,8Z,11Z,14Z)/18:3(9Z,12Z,15Z)/0:0) + Phosphate; catalysed by Phosphatidate phosphatase
5. DG(20:4(5Z,8Z,11Z,14Z)/18:3(9Z,12Z,15Z)/0:0) + Eicosapentaenoyl-CoA => TG(20:4(5Z,8Z,11Z,14Z)/18:3(9Z,12Z,15Z)/20:5(5Z,8Z,11Z,14Z,17Z)) + Coenzyme A; catalysed by Diacylglycerol O-acyltransferase

Proteins:
Glycerol-3-phosphate dehydrogenase [NAD(+)], cytoplasmic (Gpd1, Q5I0F4)

Metabolites:
Arachidonyl-CoA; Coenzyme A; DG(20:4(5Z,8Z,11Z,14Z)/18:3(9Z,12Z,15Z)/0:0); Dihydroxyacetone phosphate; Eicosapentaenoyl-CoA; Glycerol 3-phosphate; Hydrogen Ion; LysoPA(20:4(5Z,8Z,11Z,14Z)/0:0); NAD; NADH; PA(20:4(5Z,8Z,11Z,14Z)/18:3(9Z,12Z,15Z)); Phosphate; TG(20:4(5Z,8Z,11Z,14Z)/18:3(9Z,12Z,15Z)/20:5(5Z,8Z,11Z,14Z,17Z)); Water; α-Linolenoyl-CoA